Non-homologous end-joining - Plasmodium falciparum Dd2
KEGG pathway pfd03450
Organism: Plasmodium falciparum Dd2 (Eukaryotes > Protists > Alveolates > Apicomplexans)
Derived from the reference map by orthology, which does not show that the pathway is active here.
Class: Genetic Information Processing > Replication and repair

## Genes
PFDG_00235: hypothetical protein similar to DNA repair protein [K10866; EC 3.6.-.-]
PFDG_00402: hypothetical protein [K04799; EC 3.1.-.-]
